GSMM_BcATCC14579_C6 (alexjouvett/GSMM_BcATCC14579_C6): TCA cycle
Organism: an organism or community that the file does not name
5 reactions and 6 genes.
The model file names no subsystems; reactions are grouped by the subsystem or pathway that their identifiers have in BiGG, VMH, KEGG or MetaCyc, so a group may be only a fragment of its pathway.

reaction | equation | compartment | EC | gene rule | PMID
FRD5 | Fumarate + Menaquinol 6 -> Succinate + Menaquinone 6 | cytosol | 1.3.99.1 | - | -
2-oxoglutarate synthase (rev) | 2-Oxoglutarate + Coenzyme A + H+ + Oxidized ferredoxin -> CO2 + Succinyl-CoA + Reduced ferredoxin | cytosol | 1.2.7.3 | G_WP_000190155_1 and G_WP_000625418_1 | -
Pyruvate carboxylase | ATP + Bicarbonate + Pyruvate -> ADP + H+ + Oxaloacetate + Phosphate | cytosol | 6.4.1.1 | G_WP_000164087_1 or G_WP_000486761_1 or G_WP_001987345_1 | -
Pyruvate dehydrogenase (dihydrolipoamide dehydrogenase) reversible | Nicotinamide adenine dinucleotide + Dihydrolipoamide -> H+ + Nicotinamide adenine dinucleotide - reduced + Lipoamide | cytosol | 1.8.1.4 | G_WP_000260104_1 | -
Oxoglutarate dehydrogenase (lipoamide) | 2-Oxoglutarate + H+ + Lipoamide <-> CO2 + S Succinyldihydrolipoamide | cytosol | 1.2.4.2 | - | -